AGORA 1.03 Leuconostoc gelidum JB7: Inositol phosphate metabolism
Organism: Leuconostoc gelidum JB7
3 reactions and 1 gene.

1. Myo-Inositol 1-Phosphatase (MI1PP), EC 3.1.3.25
   H2O + 1D-myo-inositol 1-phosphate(2-) → myo-inositol + phosphate  (cytosol)
   Genes: g.25724.CDS.34

2. Myo-Inositol 3-Phosphatase (MI3PP), EC 3.1.3.25
   H2O + 1D-myo-inositol 3-phosphate(2-) → myo-inositol + phosphate  (cytosol)
   Genes: g.25724.CDS.34

3. Myo-Inositol 4-Phosphatase (MI4PP), EC 3.1.3.25
   H2O + 1D-myo-inositol 4-phosphate(2-) → myo-inositol + phosphate  (cytosol)
   Genes: g.25724.CDS.34